Path2Models BMID000000140542: Butirosin and neomycin biosynthesis
Organism: Bacillus atrophaeus (strain 1942)
3 reactions and 4 genes.
The model assigns no subsystems; reactions are grouped by the KEGG pathway of their KEGG reaction, so a group may be only a fragment of its pathway. Arrows are two-way because the pipeline did not curate directions.

reaction | equation | compartment | EC | gene rule | PMID
ATP:D-glucose 6-phosphotransferase | H(+) + beta-D-glucose 6-phosphate(2-) + ADP ⇌ ATP + D-glucopyranose | intracellular | 2.7.1.1, 2.7.1.2 | BATR1942_10740 | -
FMNH2:NAD+ oxidoreductase | 2 H(+) + NADH(2-) + flavin mononucleotide ⇌ FMNH2 + NAD(+) | intracellular | 1.5.1.-, 1.5.1.29, 1.5.1.39, 1.5.1.41, 1.5.1.42 | MetaCyc_GHTA_519_MONOMER | -
FMNH2:NADP+ oxidoreductase | 2 H(+) + flavin mononucleotide + NADPH ⇌ FMNH2 + NADP(+) | intracellular | 1.5.1.-, 1.5.1.29, 1.5.1.38, 1.5.1.39 | MetaCyc_GHTA_302_MONOMER or MetaCyc_GHTA_4171_MONOMER | -